Alanine, aspartate and glutamate metabolism in Lactobacillus gallinarum
Subsystem of Lactobacillus gallinarum strain An153 (Tjmoutinho/Lactobacillus), a genome-scale metabolic model of Lactobacillus gallinarum. It holds 7 reactions and 6 genes.
The model file names no subsystems; reactions are grouped by the subsystem or pathway that their identifiers have in BiGG, VMH, KEGG or MetaCyc, so a group may be only a fragment of its pathway.

reaction | equation | compartment | EC | gene rule | PMID
Succinate-semialdehyde:NADP+ oxidoreductase | H2O + NADP + 4-Oxobutanoate → NADPH + Succinate + 2 H+ | cytosol | 1.2.1.16, 1.2.1.79 | 52242_._5_._peg_._237 | -
L-Aspartate:ammonia ligase (AMP-forming) | ATP + NH3 + L-Aspartate → PPi + AMP + 2 H+ + L-Asparagine | cytosol | 6.3.1.1, 6.3.5.4 | 52242_._5_._peg_._1608 | -
Succinate-semialdehyde:NAD+ oxidoreductase | H2O + NAD + 4-Oxobutanoate → NADH + Succinate + 2 H+ | cytosol | 1.2.1.16, 1.2.1.24 | 52242_._5_._peg_._237 | -
Carbon-dioxide:ammonia ligase (ADP-forming,carbamate-phosphorylating) | H2O + 2 ATP + CO2 + NH3 ⇌ 2 ADP + Phosphate + 3 H+ + Carbamoylphosphate | cytosol | 6.3.4.16, 6.3.4.16- | 52242_._5_._peg_._2102 | -
L-Aspartate:2-oxoglutarate aminotransferase | 2-Oxoglutarate + L-Aspartate ⇌ L-Glutamate + Oxaloacetate | cytosol | 2.6.1.1 | 52242_._5_._peg_._19 | -
L-Glutamate:ammonia ligase (ADP-forming) | ATP + NH3 + L-Glutamate → ADP + Phosphate + L-Glutamine + H+ | cytosol | 6.3.1.2 | 52242_._5_._peg_._395 | -
L-aspartate:L-glutamine amido-ligase (AMP-forming) | H2O + ATP + L-Aspartate + L-Glutamine → PPi + AMP + L-Glutamate + 2 H+ + L-Asparagine | cytosol | 6.3.5.4 | 52242_._5_._peg_._630 | -

Genes: 52242_._5_._peg_._237, 52242_._5_._peg_._630, 52242_._5_._peg_._1608, 52242_._5_._peg_._395, 52242_._5_._peg_._2102, 52242_._5_._peg_._19